AAA028E20 (celawson87/reverseEcology): Pantothenate and CoA biosynthesis
Organism: an organism or community that the file does not name
8 reactions and 5 genes.
The model file names no subsystems; reactions are grouped by the subsystem or pathway that their identifiers have in BiGG, VMH, KEGG or MetaCyc, so a group may be only a fragment of its pathway.

- ATP + PAN <-> ADP + 4-phosphopantothenate in the cytosol. ATP:pantothenate 4'-phosphotransferase (EC 2.7.1.33), encoded by AAA028E20_CDS_859.
- CTP + L-Cysteine + 4-phosphopantothenate -> PPi + CMP + (R)-4'-Phosphopantothenoyl-L-cysteine in the cytosol. phosphopantothenate-cysteine ligase (EC 6.3.2.5), encoded by AAA028E20_CDS_291.
- H+ + (R)-4'-Phosphopantothenoyl-L-cysteine -> CO2 + Phosphopantetheine in the cytosol. N-[(R)-4'-Phosphopantothenoyl]-L-cysteine carboxy-lyase (EC 4.1.1.36), encoded by AAA028E20_CDS_291 and AAA028E20_CDS_291.
- ATP + Phosphopantetheine <-> PPi + Dephospho-CoA in the cytosol. ATP:pantetheine-4'-phosphate adenylyltransferase (EC 2.7.7.3), encoded by AAA028E20_CDS_603.
- ATP + L-Cysteine + 4-phosphopantothenate -> PPi + AMP + (R)-4'-Phosphopantothenoyl-L-cysteine in the cytosol. 4 Phosphopantothenate L cysteine ligase (EC 6.3.2.5, 6.3.2.51), encoded by AAA028E20_CDS_291.
- NADPH + H+ + ALCTT <-> NADP + 2,3-Dihydroxy-isovalerate in the cytosol. 2,3-Dihydroxy-3-methylbutanoate:NADP+ oxidoreductase (isomerizing) (EC 1.1.1.86), encoded by AAA028E20_CDS_382.
- 2,3-Dihydroxy-isovalerate -> H2O + 3-Methyl-2-oxobutanoate in the cytosol. 2,3-Dihydroxy-3-methylbutanoate hydro-lyase (EC 4.2.1.9), encoded by AAA028E20_CDS_93.
- NADP + Pantoate <-> NADPH + H+ + 2-Dehydropantoate in the cytosol. Pantoate NADP 2 oxidoreductase (EC 1.1.1.169), encoded by AAA028E20_CDS_382.